Valine, leucine, and isoleucine metabolism in Streptococcus agalactiae LMG 15092
Subsystem of AGORA2 Streptococcus agalactiae LMG 15092, a genome-scale metabolic model of Streptococcus agalactiae LMG 15092, version 2.01. It holds 12 reactions and 6 genes.

- H+ + 2 Pyruvate -> (S)-2-Acetolactate + CO2 in the cytosol. acetolactate synthase (EC 2.2.1.6), encoded by WP_000140346.1.
- H+ + Pyruvate + Thiamine diphosphate -> CO2 + Hydroxy ethyl Thiamin diphosphate in the cytosol. pyruvatethiamin diphosphate acetaldehydetransferase (EC 2.2.1.6), encoded by SAG0088_RS119195 or WP_000140346.1.
- 3-hydroxy-2-methylpropanoate + NAD+ -> 2-methyl-3-oxopropanoate + H+ + NADH in the cytosol. 3 hydroxyisobutyrate dehydrogenase (EC 1.1.1.31), encoded by SAG0088_RS112055.
- 2-Oxoglutarate + L-isoleucine <-> 3-methyl-2-oxopentanoate + L-glutamate in the cytosol. Isoleucine Transaminase (EC 2.6.1.42), encoded by 1154821.3.1931_18.peg.
- 3-methyl-2-oxopentanoate + CoA + NAD+ -> 2-methylbutanoyl-CoA(4-) + CO2 + NADH in the cytosol. 2-oxoisovalerate dehydrogenase (acylating; 3-methyl-2-oxopentanoate) (EC 1.2.1.25), no gene assigned.
- 2-Oxoglutarate + L-leucine <-> 4-methyl-2-oxopentanoate + L-glutamate in the cytosol. Leucine Transaminase (EC 2.6.1.42, 2.6.1.6, 2.6.1.67), encoded by 1154821.3.1931_18.peg.
- 4-methyl-2-oxopentanoate + CoA + NAD+ <-> CO2 + Isovaleryl-CoA + NADH in the cytosol. 2-oxoisovalerate dehydrogenase (acylating; 4-methyl-2-oxopentaoate) (EC 1.2.1.25), no gene assigned.
- 2-Oxoglutarate + L-valine <-> 3-methyl-2-oxobutanoate + L-glutamate in the cytosol. Valine Transaminase (EC 2.6.1.42, 2.6.1.6), encoded by 1154821.3.1931_18.peg.
- (S)-2-Aceto-2-hydroxybutanoate + H+ + NADPH <-> (R)-2,3-Dihydroxy-3-methylpentanoate + NADP+ in the cytosol. ketol-acid reductoisomerase (2-Acetolactate) (EC 1.1.1.86), no gene assigned.
- (R)-2,3-Dihydroxy-3-methylpentanoate -> 3-methyl-2-oxopentanoate + H2O in the cytosol. Dihydroxy-acid dehydratase (2,3-dihydroxy-3-methylpentanoate) (EC 4.2.1.9), no gene assigned.
- 2-methylacetoacetyl-CoA(4-) + CoA -> Acetyl-CoA + Propanoyl-CoA in the cytosol. 2-Methylacetyl-CoA thiolase (EC 2.3.1.16), encoded by SAG0088_RS117195.
- L-erythro-3-Methylmalyl-CoA <-> H2O + H+ + Mesaconyl-CoA in the cytosol. (2R,3S)-2-methylmalyl-CoA hydro-lyase (2-methylfumaryl-CoA-forming), encoded by WP_000667365.1.